# Degradation of aromatic compounds - Ursus americanus (American black bear)
KEGG pathway uar01220
Organism: Ursus americanus (American black bear) (Eukaryotes > Animals > Mammals > Carnivora)
Projected from a reference pathway through KEGG orthologs, so not all of it need apply to this organism.
Class: Pathway map

## Reactions
- epsilon-Caprolactone => 6-Hydroxyhexanoic acid. epsilon-Caprolactone + H2O <=> 6-Hydroxyhexanoic acid (R03751, EC 3.1.1.17). Catalysed by gluconolactonase: RGN (123787628).
- 6-Hydroxyhexanoic acid => Adipate semialdehyde. 6-Hydroxyhexanoic acid + NADP+ <=> Adipate semialdehyde + NADPH + H+ (R05231, EC 1.1.1.2). Catalysed by alcohol dehydrogenase (NADP+): AKR1A1 (123793759).
- 1-Hydroxymethylnaphthalene => 1-Naphthaldehyde. 1-Hydroxymethylnaphthalene + NAD+ <=> 1-Naphthaldehyde + NADH + H+ (R06917, EC 1.1.1.1). Catalysed by S-(hydroxymethyl)glutathione dehydrogenase / alcohol dehydrogenase: ADH5 (123788765).
- (2-Naphthyl)methanol => 2-Naphthaldehyde. (2-Naphthyl)methanol + NAD+ <=> 2-Naphthaldehyde + NADH + H+ (R06927, EC 1.1.1.1). Catalysed by S-(hydroxymethyl)glutathione dehydrogenase / alcohol dehydrogenase: ADH5.
